blankName (saracardoso/Metabolic_Models): Isolated
Organism: Homo sapiens
21 reactions and 474 genes.

1. MAR08643, EC 3.1.1.1, 3.1.1.84, 3.1.1.56
   cocaine + H2O -> benzoate + ecgonine-methyl ester + H+  (cytosol)
   Genes: CES5A or CES3 or CES2 or CES1
   KEGG R06728; MetaNetX MNXR110488

2. MAR08645, EC 3.1.1.84
   cocaine + H2O -> benzoate + ecgonine-methyl ester + H+  (endoplasmic reticulum)
   Genes: CES2
   KEGG R06728; MetaNetX MNXR96850 Closed in the default model.

3. MAR09465, EC 3.2.1.10
   H2O + isomaltose -> 2 glucose  (extracellular)
   Genes: SI
   Evidence: PMID 17194452
   KEGG R01718; MetaNetX MNXR101625, MNXR107140 Closed in the default model.

4. MAR09474, EC 2.1.1.6
   hippurate + SAM -> H+ + O-methylhippurate + SAH  (cytosol)
   Genes: COMT or LRRC51 or TOMT
   Evidence: PMID 4436409
   MetaNetX MNXR103614

5. MAR09483, EC 3.4.21.59
   2 H2O + kinetensin -> kinetensin 1-3 + kinetensin 4-8 + leucine  (extracellular)
   Genes: TPSD1 or TPSAB1 or TPSB2
   Evidence: PMID 1800960 Closed in the default model.

6. MAR09801, EC 2.7.1.81
   GTP + L-hydroxylysine <-> GDP + 5-Phosphonooxy-L-lysine  (cytosol)
   Genes: HYKK
   KEGG R03378; MetaNetX MNXR100675

7. MAR09807, EC 4.2.3.134
   H2O + 5-Phosphonooxy-L-lysine -> 2-aminoadipate 6-semialdehyde + H+ + NH3 + Pi  (cytosol)
   Genes: PHYKPL
   KEGG R10270; MetaNetX MNXR95619

8. MAR09556, EC 3.2.1.23
   H2O + lactose-6-phosphate -> lactose + Pi  (extracellular)
   Genes: LCT and GLB1L and GLB1 and TMPPE
   Evidence: PMID 3109378
   KEGG R01679; MetaNetX MNXR105332 Closed in the default model.

9. MAR09561
   H2O + retinyl palmitate -> H+ + palmitate + retinol  (extracellular)
   Genes: CLPS
   Evidence: PMID 10769148, 8017323
   KEGG R02368; MetaNetX MNXR125123

10. MAR09571, EC 2.3.2.2
   gamma-glutamyl-beta-cyanoalanine + H2O -> glutamate + H+ + L-3-cyanoalanine  (extracellular)
   Genes: GGT5 or GGT1 or GGTLC2 or GGT7 or GGT2P or GGT6 or GGTLC3
   Evidence: PMID 1968061
   KEGG R03970; MetaNetX MNXR105361 Closed in the default model.

11. MAR09572, EC 2.3.2.2
   glutamate + 2 H+ + L-3-cyanoalanine -> CO2 + gamma-glutamyl-3-aminopropiononitrile + H2O  (extracellular)
   Genes: GGT5 or GGT1 or GGTLC2 or GGT7 or GGT2P or GGT6 or GGTLC3
   Evidence: PMID 1968061
   KEGG R03971; MetaNetX MNXR105362, MNXR108560 Closed in the default model.

12. Formation of Alanylalanine, EC 6.3.2.4
   ATP + 2 D-alanine -> ADP + H+ + Pi + D-alanyl-D-alanine  (cytosol)
   Rhea 11225, 11224; KEGG R01150; MetaNetX MNXR95678 Closed in the default model.

13. Hydrolysis of Alanylalanine
   H2O + D-alanyl-D-alanine -> 2 alanine  (cytosol)
   Genes: CNDP2 or CNDP1
   Evidence: PMID 6993048, 4652039, 4919261, 20178671, 12473676
   MetaNetX MNXR95674 Closed in the default model.

14. MAR09488, EC 2.7.11.19
   2 [phosphorylase B] + 4 ATP -> [phosphorylase A] + 4 ADP  (cytosol)
   Genes: (PHKA1 and PHKB and PHKG1) or PHKA2 or CALM2 or PHKG2 or CALM3 or CALM1
   KEGG R00076; MetaNetX MNXR106377

15. MAR09489, EC 3.1.3.17
   [phosphorylase A] + 4 H2O -> 2 [phosphorylase B] + 4 H+ + 4 Pi  (cytosol)
   KEGG R00077; MetaNetX MNXR106378

16. MAR09493, EC 2.7.11.18
   MAM00190c + ATP -> [myosin light chain]-phosphate + ADP  (cytosol)
   Genes: MYLK or MYLK2 or OBSL1 or MYLK3 or MYLK4
   KEGG R03150; MetaNetX MNXR107985 Closed in the default model.

17. MAR09494, EC 3.1.3.53
   [myosin light chain]-phosphate + H2O -> MAM00190c + H+ + Pi  (cytosol)
   KEGG R03151; MetaNetX MNXR107986 Closed in the default model.

18. MAR09516, EC 3.1.3.43
   [pyruvate dehydrogenase (acetyl transferring)]-phosphate + H2O -> [pyruvate dehydrogenase (acetyl transferring)] + Pi  (cytosol)
   Genes: PDP1 or PDP2
   KEGG R03450; MetaNetX MNXR108180 Closed in the default model.

19. MAR09517, EC 2.7.11.2
   [pyruvate dehydrogenase (acetyl transferring)] + ATP -> [pyruvate dehydrogenase (acetyl transferring)]-phosphate + ADP + H+  (cytosol)
   Genes: PDK4 or PDK2 or PDK3 or PDK1
   KEGG R03449; MetaNetX MNXR108179 Closed in the default model.

20. MAR09577, EC 2.7.11.1, 2.7.11.8, 2.7.11.9, 2.7.11.10, 2.7.11.11, 2.7.11.12, 2.7.11.13, 2.7.11.17, 2.7.11.21, 2.7.11.22, 2.7.11.24, 2.7.11.25, 2.7.11.30, 2.7.12.1, 2.7.12.2
   [protein] + ATP -> ADP + phosphoprotein  (cytosol)
   Genes: (TGFBR1 and TGFBR2) or (IKBKB and CHUK) or (TRPM7 and TRPM6) or (CSNK2A2 and CSNK2A1) or (CDK8 and CDK19) or (RAF1 and BRAF) or CAMKK1 or PRKAR2B or MAP3K14 or MAP3K9 or CDKL3 or MARK4 or CDKL5 or CAMK1G or CDK11A or DYRK4 or MAP4K3 or MAP4K5 or CLK1 or PRKCH or VRK2 or MAP2K3 or DAPK2 or TRIO or MAPK9 or EIF2AK2 or CDK14 or CAMK2B or RIOK2 or CDK17 or WNK1 or HIPK2 or PKN2 or MAP2K4 or SLK or PRKCQ or CDK13 or PRKCZ or ROCK1 or MAST4 or MAPK6 or TESK2 or CSNK2A2 or CAMK2A or MAP4K4 or RPS6KA2 or MYO3B or PRKACA or RPS6KA6 or SPEG or MARK2 or STK10 or MAP3K13 or NUAK1 or MARK3 or MAP2K7 or PAK3 or ARAF or MKNK1 or MOK or STK17B or ULK2 or MAP3K4 or MAST2 or EIF2AK1 or NLK or AURKA or MAPKAPK5 or IRAK3 or MAP3K20 or MAP3K1 or MYO3A or SRPK1 or CDC7 or MAST3 or MKNK2 or MAPK1 or CDKL1 or VRK1 or RPS6KA5 or SGK2 or STK4 or CSNK2A1 or PAK5 or RIOK3 or PIM2 or CDK16 or STK24 or MAPK3 or SGK3 or RIPK2 or STK3 or MAP4K1 or DMPK or VRK3 or AURKC or DYRK1B or AKT2 or PRKD2 or MAST1 or CDK6 or PRKAG2 or LIMK1 or TESK1 or MAPK8 or BMPR1A or MAP3K8 or RPS6KB1 or PRKAR1A or MAP2K6 or MAPK10 or HIPK3 or CAMKK2 or MAK or MAPK14 or STK38 or CILK1 or PRP4K or TTK or CERT1 or CLK4 or CSNK1A1 or PRKAR2A or NEK11 or MAPKAPK3 or ACVR2B or NEK4 or ACVR1 or STK16 or PASK or STK25 or PRKD3 or AAK1 or MARK1 or AKT3 or CDK18 or NEK2 or RPS6KA1 or STK11 or SGK1 or NEK6 or NEK9 or MASTL or ACVR2A or CIT or PKN1 or CDK2 or ACVR1C or RIOK1 or GTF2F1 or STK35 or WNK4 or PRKCG or MAP2K2 or DYRK2 or PKMYT1 or EIF2AK4 or RIPK3 or PRKCSH or STK33 or PAK4 or MAP3K10 or PNCK or LATS1 or PRKAB2 or PRKAA1 or DSTYK or DCLK1 or CSNK1G2 or CDK7 or IRAK2 or CAMK1 or ROCK2 or ERN2 or STK26 or TAOK3 or SRPK2 or MAP3K7 or AMHR2 or CDK4 or ACVR1B or NEK3 or RPS6KC1 or CDK9 or PIM1 or RIPK1 or NEK1 or MAP2K5 or PAK6 or CDK15 or PRKG2 or BMPR1B or BMP2K or CDKL2 or ACVRL1 or MAP3K12 or TSSK4 or ULK3 or PDPK1 or MINK1 or CSNK1D or MAPK4 or HUNK or AKT1 or PLK4 or MAP3K6 or PRKACB or DYRK3 or MAP3K21 or CDC42BPA or CAMK2D or PLK2 or MYLK4 or TLK2 or CASK or TAF1 or PSKH2 or CAMK2G or PAK1 or ATM or CHEK1 or TAOK2 or LATS2 or CSNK1G3 or NEK7 or UHMK1 or CAMK4 or STK32B or PRKCA or LRRK1 or TNIK or TTN or CDK20 or MAPK13 or BUB1B or SMG1 or DYRK1A or PINK1 or PSKH1 or KALRN or PKN3 or BRSK1 or TAOK1 or SIK3 or NEK8 or RPS6KA4 or PRKAA2 or TSSK3 or MAPKAPK2 or HIPK1 or STK36 or NUAK2 or PRKCI or SNRK or PRKCD or STK17A or CDK5 or FASTK or PRKACG or WNK2 or MELK or STK32C or ILK or WEE1 or MAPK7 or PRKCB or PLK1 or CDK12 or DAPK3 or ULK4 or MAP4K2 or PBK or MLKL or MAP2K1 or CSNK1G1 or STK32A or BUB1 or MAP3K2 or SIK2 or CDK1 or DCLK2 or PRKCE or CDC42BPG or EIF2AK3 or TP53RK or MOS or OXSR1 or MAP3K11 or PLK3 or BRSK2 or ATR or RPS6KB2 or CLK2 or ULK1 or RPS6KA3 or TSSK6 or ERN1 or GAK or AURKB or CLK3 or CSNK1A1L or PAK2 or MAP3K15 or MAPK15 or LMTK1 or LIMK2 or CAMK1D or RIPK4 or TBK1 or CHEK2 or PRKX or IRAK1 or PRKD1 or SRPK3 or CDK10 or MAPK11 or PRKG1 or BCR or MAPK12 or PRKAR1B or SBK1 or LRRK2 or STK31 or PIK3R4 or WNK3 or DAPK1 or NEK5 or MAP3K5 or IRAK4 or PIM3 or TLK1 or STK39 or CDC42BPB or MAP3K3 or BMPR2 or WHR1 or CSNK2B or CDKL4 or TSSK2 or STK38L or TSSK1B or CSNK1E or WEE2 or CDK11B or CDK3 or PRKDC or IKBKE
   KEGG R00162; MetaNetX MNXR106414 Closed in the default model.

21. MAR09578, EC 3.1.3.16
   H2O + phosphoprotein -> [protein] + H+ + Pi  (cytosol)
   Genes: (PPP3CA and PPP3R1) or (PPP2R1A and PPP2CA) or (PPP2CB and PPP2R1A and PPP2R2A) or PPP5C or PHLPP2 or CTDP1 or PPP2R3A or PPP2R2C or DUSP13B or DUSP12 or PHLPP1 or SSH1 or PPEF1 or PPM1F or CDKN3 or PPM1A or PPP3CB or DUSP3 or PTPMT1 or DUSP16 or EPM2A or DUSP22 or PPM1G or PPP6C or PPP1R3C or DUSP1 or DUSP4 or PPP3CC or RPAP2 or STYXL1 or DUSP9 or PPP1R1B or ILKAP or DUSP26 or PPP1R1A or PPP2R1B or PPM1B or DUSP5 or DUSP6 or SSH2 or DUSP10 or DUSP11 or CTDSP1 or CTDSPL or DUSP15 or PPP4C or PPP1R3A or PPEF2 or PPP2R2B or DUSP2 or DUSP23 or SSU72 or DUSP19 or PPM1K or DUSP7 or PPM1M or UBLCP1 or DUSP18 or PPP2R3B or PPM1D or PPP1CA or SSH3 or PPM1E or CTDSP2 or PPP1R2 or DUSP8 or PPP1CC or PPP3R2 or DUSP28 or DUSP29 or DUSP21 or STYXL2 or PPP1CB or PGAM5 or DUSP14
   KEGG R00164; MetaNetX MNXR106415 Closed in the default model.